Terpenoid backbone biosynthesis - Clostridium pasteurianum BC1
KEGG pathway cpas00900
Organism: Clostridium pasteurianum BC1 (Prokaryotes > Bacteria > Clostridia > Clostridium)
Derived from the reference map by orthology, which does not show that the pathway is active here.
Class: Metabolism > Metabolism of terpenoids and polyketides

Terpenoids, also known as isoprenoids, are a large class of natural products consisting of isoprene (C5) units. There are two biosynthetic pathways, the mevalonate pathway and the non-mevalonate pathway or the MEP/DOXP pathway, for the terpenoid building blocks: isopentenyl diphosphate (IPP) and dimethylallyl diphosphate (DMAPP). The action of prenyltransferases then generates higher-order building blocks: geranyl diphosphate (GPP), farsenyl diphosphate (FPP), and geranylgeranyl diphosphate (GGPP), which are the precursors of monoterpenoids (C10), sesquiterpenoids (C15), and diterpenoids (C20), respectively. Condensation of these building blocks gives rise to the precursors of sterols (C30) and carotenoids (C40). The MEP/DOXP pathway is absent in higher animals and fungi, but in green plants the MEP/DOXP and mevalonate pathways co-exist in separate cellular compartments. The MEP/DOXP pathway, operating in the plastids, is responsible for the formation of essential oil monoterpenes and linalyl acetate, some sesquiterpenes, diterpenes, and carotenoids and phytol. The mevalonate pathway, operating in the cytosol, gives rise to triterpenes, sterols, and most sesquiterpenes.

## C5 isoprenoid biosynthesis, non-mevalonate pathway (module M00096, partly present)
1) D-Glyceraldehyde 3-phosphate + Pyruvate <=> 1-Deoxy-D-xylulose 5-phosphate. Pyruvate + D-Glyceraldehyde 3-phosphate <=> 1-Deoxy-D-xylulose 5-phosphate + CO2 (R05636, EC 2.2.1.7). Catalysed by 1-deoxy-D-xylulose-5-phosphate synthase: Clopa_2827.
2) 1-Deoxy-D-xylulose 5-phosphate => 2-C-Methyl-D-erythritol 4-phosphate. 2-C-Methyl-D-erythritol 4-phosphate + NADP+ <=> 1-Deoxy-D-xylulose 5-phosphate + NADPH + H+ (R05688, EC 1.1.1.267). Catalysed by 1-deoxy-D-xylulose-5-phosphate reductoisomerase: Clopa_2584.
3) 2-C-Methyl-D-erythritol 4-phosphate => 4-(Cytidine 5'-diphospho)-2-C-methyl-D-erythritol. 2-C-Methyl-D-erythritol 4-phosphate + CTP <=> 4-(Cytidine 5'-diphospho)-2-C-methyl-D-erythritol + Diphosphate (R05633, EC 2.7.7.60). Catalysed by 2-C-methyl-D-erythritol 4-phosphate cytidylyltransferase: Clopa_4538.
4) 4-(Cytidine 5'-diphospho)-2-C-methyl-D-erythritol => 2-Phospho-4-(cytidine 5'-diphospho)-2-C-methyl-D-erythritol. 4-(Cytidine 5'-diphospho)-2-C-methyl-D-erythritol + ATP <=> 2-Phospho-4-(cytidine 5'-diphospho)-2-C-methyl-D-erythritol + ADP (R05634, EC 2.7.1.148). Catalysed by 4-diphosphocytidyl-2-C-methyl-D-erythritol kinase: Clopa_0365.
5) 2-Phospho-4-(cytidine 5'-diphospho)-2-C-methyl-D-erythritol => 2-C-Methyl-D-erythritol 2,4-cyclodiphosphate. 2-Phospho-4-(cytidine 5'-diphospho)-2-C-methyl-D-erythritol <=> 2-C-Methyl-D-erythritol 2,4-cyclodiphosphate + CMP (R05637, EC 4.6.1.12). Catalysed by 2-C-methyl-D-erythritol 2,4-cyclodiphosphate synthase: Clopa_0228.
6) 2-C-Methyl-D-erythritol 2,4-cyclodiphosphate => 1-Hydroxy-2-methyl-2-butenyl 4-diphosphate. 2-C-Methyl-D-erythritol 2,4-cyclodiphosphate + 2 Reduced ferredoxin <=> 1-Hydroxy-2-methyl-2-butenyl 4-diphosphate + H2O + 2 Oxidized ferredoxin (R08689, EC 1.17.7.1). Catalysed by (E)-4-hydroxy-3-methylbut-2-enyl-diphosphate synthase: Clopa_2586. Alternatively: 1-Hydroxy-2-methyl-2-butenyl 4-diphosphate + H2O + Oxidized flavodoxin <=> 2-C-Methyl-D-erythritol 2,4-cyclodiphosphate + Reduced flavodoxin (R10859, EC 1.17.7.3). Catalysed by (E)-4-hydroxy-3-methylbut-2-enyl-diphosphate synthase: Clopa_2586.
7) 1-Hydroxy-2-methyl-2-butenyl 4-diphosphate => Isopentenyl diphosphate. 1-Hydroxy-2-methyl-2-butenyl 4-diphosphate + 2 Reduced ferredoxin + 2 H+ <=> Isopentenyl diphosphate + 2 Oxidized ferredoxin + H2O (R05884, EC 1.17.7.4). Catalysed by 4-hydroxy-3-methylbut-2-en-1-yl diphosphate reductase: Clopa_2668.
8) Isopentenyl diphosphate <=> Dimethylallyl diphosphate. Reaction R01123. No gene is listed for this step.

## C10-C20 isoprenoid biosynthesis, bacteria (module M00364, partly present)
1) Dimethylallyl diphosphate + Isopentenyl diphosphate => Geranyl diphosphate. Dimethylallyl diphosphate + Isopentenyl diphosphate <=> Diphosphate + Geranyl diphosphate (R01658, EC 2.5.1.1). Catalysed by geranylgeranyl diphosphate synthase, type II: Clopa_2829.
2) Geranyl diphosphate + Isopentenyl diphosphate => trans,trans-Farnesyl diphosphate. Geranyl diphosphate + Isopentenyl diphosphate <=> Diphosphate + trans,trans-Farnesyl diphosphate (R02003, EC 2.5.1.10). Catalysed by geranylgeranyl diphosphate synthase, type II: Clopa_2829.
3) trans,trans-Farnesyl diphosphate + Isopentenyl diphosphate => Geranylgeranyl diphosphate. trans,trans-Farnesyl diphosphate + Isopentenyl diphosphate <=> Diphosphate + Geranylgeranyl diphosphate (R02061, EC 2.5.1.29). Catalysed by geranylgeranyl diphosphate synthase, type II: Clopa_2829.

## Further reactions
  Acetyl-CoA <=> Acetoacetyl-CoA. 2 Acetyl-CoA <=> CoA + Acetoacetyl-CoA (R00238, EC 2.3.1.9). Catalysed by acetyl-CoA C-acetyltransferase: Clopa_2102, Clopa_3269, Clopa_4387.
  1-Hydroxy-2-methyl-2-butenyl 4-diphosphate => Dimethylallyl diphosphate. Dimethylallyl diphosphate + 2 Oxidized ferredoxin + H2O <=> 1-Hydroxy-2-methyl-2-butenyl 4-diphosphate + 2 Reduced ferredoxin + 2 H+ (R08210, EC 1.17.7.4). Catalysed by 4-hydroxy-3-methylbut-2-en-1-yl diphosphate reductase: Clopa_2668.
  trans,trans-Farnesyl diphosphate => di-trans,poly-cis-Undecaprenyl diphosphate. trans,trans-Farnesyl diphosphate + 8 Isopentenyl diphosphate <=> di-trans,poly-cis-Undecaprenyl diphosphate + 8 Diphosphate (R06447, EC 2.5.1.31). Catalysed by undecaprenyl diphosphate synthase: Clopa_2581, Clopa_2652, Clopa_2858, Clopa_3178.
